One carbon pool by folate in Helicobacter pylori PeCan4
Subsystem of 765963.4 (emmamglass/PATHGENN), a genome-scale metabolic model of Helicobacter pylori PeCan4. It holds 4 reactions and 4 genes.
The model file names no subsystems; reactions are grouped by the subsystem or pathway that their identifiers have in BiGG, VMH, KEGG or MetaCyc, so a group may be only a fragment of its pathway.
The model names genes by KEGG entries, such as exm:U719_10860. These are probably homologs, not this organism's own genes.

1. 10-Formyltetrahydrofolate:L-methionyl-tRNA N-formyltransferase (rxn30128_c), EC 2.1.2.9
   L-Methionyl-tRNA + 10-Formyltetrahydrofolate <=> N-Formylmethionyl-tRNA + H+ + Tetrahydrofolate  (cytosol)
   Genes: exm:U719_10860 or hpc:HPPC_05550

2. Methenyltetrahydrofolate Cyclohydrolase (rxn35246_c), EC 3.5.4.9
   H+ + 10-Formyltetrahydrofolate <=> 5-10-Methenyltetrahydrofolate + H2O  (cytosol)
   Genes: hpc:HPPC_02860

3. Methylenetetrahydrofolate Dehydrogenase (Nadp+) (rxn32777_c), EC 1.5.1.5
   NADPH + 5-10-Methenyltetrahydrofolate <=> NADP + 5-10-Methylenetetrahydrofolate  (cytosol)
   Genes: hpc:HPPC_02860

4. 5-Formyltetrahydrofolate Cyclo-Ligase (rxn32228_c), EC 6.3.3.2
   5-Formyltetrahydrofolate + ATP => ADP + Phosphate + 5-10-Methenyltetrahydrofolate  (cytosol)
   Genes: hpc:HPPC_03855

Genes: exm:U719_10860, hpc:HPPC_05550, hpc:HPPC_02860, hpc:HPPC_03855